Squalene and cholesterol synthesis in Staphylococcus aureus subsp aureus M013
Subsystem of AGORA2 Staphylococcus aureus subsp aureus M013, a genome-scale metabolic model of Staphylococcus aureus subsp aureus M013, version 2.01. It holds 5 reactions and 6 genes.

- CoA + H+ + Hydroxymethylglutaryl-CoA <-> Acetoacetyl-CoA + Acetyl-CoA + H2O in the cytosol. Hydroxymethylglutaryl CoA synthase (EC 2.3.3.10), encoded by M013TW_RS14045 or M013TW_RS13065.
- ATP + (R)-mevalonate -> (R)-5-phosphonatomevalonate(3-) + ADP + H+ in the cytosol. Mevalonate Kinase (ATP) Cytosol, encoded by M013TW_RS02930.
- (R)-5-phosphonatomevalonate(3-) + ATP -> (R)-5-Diphosphomevalonate + ADP in the cytosol. Phosphomevalonate Kinase, Cytosol, encoded by M013TW_RS02940.
- (R)-5-Diphosphomevalonate + ATP -> ADP + CO2 + Isopentenyl diphosphate + phosphate in the cytosol. Diphosphomevalonate Decarboxylase, Cytosol, encoded by M013TW_RS02935.
- Isopentenyl diphosphate <-> Dimethylallyl diphosphate in the cytosol. Isopentenyl-Diphosphate D-Isomerase (EC 5.3.3.2), encoded by M013TW_RS11920.

Genes: M013TW_RS02935, M013TW_RS14045, M013TW_RS13065, M013TW_RS11920, M013TW_RS02930, M013TW_RS02940